One subsystem of Gut microbiome atlas model msp_0801, a genome-scale metabolic model of Sutterella parvirubra (metagenomic species pangenome msp_0801): 4 reactions.
The model file names no subsystems; reactions are grouped by the subsystem or pathway that their identifiers have in BiGG, VMH, KEGG or MetaCyc, so a group may be only a fragment of its pathway.

1. Retinol:NAD+ oxidoreductase, EC 1.1.1.105, 1.1.1.1
   NADH + H+ + Retinal -> NAD + Retinol  (cytosol)

2. retinol: NADP+ oxidoreductase, EC 1.1.1.-, 1.1.1.300
   NADPH + H+ + Retinal -> NADP + Retinol  (cytosol)

3. 11-cis-retinol: NADP+ oxidoreductase, EC 1.1.1.-
   NADPH + H+ + 11-cis-Retinal -> NADP + 11-cis-Retinol  (cytosol)

4. rxn11894, EC 1.1.1.-
   NADP + 9-cis-Retinol <-> NADPH + H+ + 9-cis-Retinal  (cytosol)

Subsystem: Retinol metabolism